One subsystem of Path2Models BMID000000141193, a genome-scale metabolic model of Capnocytophaga ochracea (strain ATCC 27872 / DSM 7271 / JCM 12966 / VPI 2845): 28 reactions and 22 genes.
The model assigns no subsystems; reactions are grouped by the KEGG pathway of their KEGG reaction, so a group may be only a fragment of its pathway. Arrows are two-way because the pipeline did not curate directions.

1. L-Glutamate:ammonia ligase (ADP-forming), EC 6.3.1.2
   H(+) + L-glutamine zwitterion + ADP + phosphate <=> NH4(+) + ATP + L-glutamate  (intracellular)
   Genes: COCH_RS04825 [Coch_0960] or COCH_RS04910 [Coch_0977] or MetaCyc_GH5D_980_MONOMER

2. L-Glutamate:NADP+ oxidoreductase (deaminating), EC 1.4.1.13, 1.4.1.2, 1.4.1.3, 1.4.1.4
   H2O + NADP(+) + L-glutamate <=> H(+) + NH4(+) + 2-oxoglutarate + NADPH  (intracellular)
   Genes: gdhA [Coch_0726] or COCH_RS08185 [Coch_1623] or COCH_RS10360 [Coch_2047] or MetaCyc_GH5D_744_MONOMER

3. L-Ornithine:2-oxo-acid aminotransferase, EC 2.6.1.13
   L-ornithinium(1+) + 2-oxoglutarate <=> L-glutamic 5-semialdehyde zwitterion + L-glutamate  (intracellular)
   Genes: rocD [Coch_1494]

4. L-Glutamate 5-semialdehyde:NAD+ oxidoreductase, EC 1.5.1.12
   H2O + L-glutamic 5-semialdehyde zwitterion + NAD(+) <=> 2 H(+) + NADH(2-) + L-glutamate  (intracellular)
   Genes: pruA [Coch_1569]

5. L-Glutamine amidohydrolase, EC 1.4.1.13, 1.4.7.1, 3.5.1.2, 3.5.1.38, 4.3.3.6, 6.3.5.4, 6.3.5.5
   H2O + L-glutamine zwitterion <=> NH4(+) + L-glutamate  (intracellular)
   Genes: COCH_RS04910 [Coch_0977] or COCH_RS04825 [Coch_0960] or MetaCyc_GH5D_282_MONOMER or MetaCyc_GH5D_1940_MONOMER or MetaCyc_GH5D_997_MONOMER

6. (S)-1-pyrroline-5-carboxylate:NAD+ oxidoreductase, EC 1.5.1.-, 1.5.1.12
   2 H2O + (S)-1-pyrroline-5-carboxylate + NAD(+) <=> H(+) + NADH(2-) + L-glutamate  (intracellular)
   Genes: pruA [Coch_1569]

7. (S)-1-pyrroline-5-carboxylate:NADP+ oxidoreductase, EC 1.5.1.12
   2 H2O + (S)-1-pyrroline-5-carboxylate + NADP(+) <=> H(+) + NADPH + L-glutamate  (intracellular)
   Genes: pruA [Coch_1569] or MetaCyc_GH5D_1614_MONOMER

8. L-erythro-4-hydroxyglutamate:2-oxoglutarate aminotransferase, EC 2.6.1.1, 2.6.1.23
   2-oxoglutarate + 4-hydroxy-L-glutamate(1-) <=> L-glutamate + D-4-hydroxy-2-oxoglutarate  (intracellular)
   Genes: COCH_RS08185 [Coch_1623] or COCH_RS10360 [Coch_2047]

9. D-Aspartate:2-oxoglutarate aminotransferase, EC 2.6.1.21
   4-hydroxy-L-glutamate(1-) + oxaloacetate <=> D-4-hydroxy-2-oxoglutarate + D-aspartate(1-)  (intracellular)
   Genes: COCH_RS08185 [Coch_1623] or COCH_RS10360 [Coch_2047]

10. L-glutamate:NAD+ oxidoreductase (deaminating), EC 1.4.1.2, 1.4.1.3, 1.4.1.4
   H2O + NAD(+) + L-glutamate <=> H(+) + NADH(2-) + NH4(+) + 2-oxoglutarate  (intracellular)
   Genes: gdhA [Coch_0726] or COCH_RS08185 [Coch_1623] or COCH_RS10360 [Coch_2047]

11. L-1-Pyrroline-3-hydroxy-5-carboxylate:NAD+ oxidoreductase, EC 1.5.1.-, 1.5.1.12
   2 H2O + NAD(+) + 1-pyrroline-3-hydroxy-5-carboxylate <=> H(+) + NADH(2-) + 4-hydroxy-L-glutamate(1-)  (intracellular)
   Genes: pruA [Coch_1569] or MetaCyc_GH5D_1614_MONOMER

12. L-1-Pyrroline-3-hydroxy-5-carboxylate:NADP+ oxidoreductase, EC 1.5.1.12
   2 H2O + NADP(+) + 1-pyrroline-3-hydroxy-5-carboxylate <=> H(+) + 4-hydroxy-L-glutamate(1-) + NADPH  (intracellular)
   Genes: pruA [Coch_1569]

13. L-erythro-4-Hydroxyglutamate:NAD+ oxidoreductase, EC 1.5.1.12, 1.5.99.8
   H2O + L-4-hydroxyglutamate semialdehyde + NAD(+) <=> 2 H(+) + NADH(2-) + 4-hydroxy-L-glutamate(1-)  (intracellular)
   Genes: pruA [Coch_1569] or COCH_RS11020 [Coch_2181]

14. L-Proline:NAD+ 5-oxidoreductase, EC 1.5.1.2, 1.5.99.8
   H(+) + H(+) + NADH(2-) + (S)-1-pyrroline-5-carboxylate <=> L-proline + NAD(+)  (intracellular)
   Genes: COCH_RS11020 [Coch_2181]

15. N4-Acetylaminobutanal:NAD+ oxidoreductase, EC 1.2.1.3
   2 H(+) + NADH(2-) + 4-acetamidobutanoate <=> 4-acetamidobutanal + H2O + NAD(+)  (intracellular)
   Genes: MetaCyc_GH5D_1418_MONOMER

16. N-succinyl-L-glutamate 5-semialdehyde:NAD+ oxidoreductase, EC 1.2.1.71
   2 H(+) + NADH(2-) + N-(3-carboxylatopropanoyl)-L-glutamate(3-) <=> N-succinyl-L-glutamic 5-semialdehyde(2-) + H2O + NAD(+)  (intracellular)
   Genes: MetaCyc_GH5D_1418_MONOMER

17. L-proline:(acceptor) oxidoreductase, EC 1.5.99.8
   H(+) + AH2 + (S)-1-pyrroline-5-carboxylate <=> L-proline + an oxidized electron acceptor  (intracellular)
   Genes: COCH_RS11020 [Coch_2181] or MetaCyc_GH5D_2244_MONOMER

18. L-Proline:NADP+ 5-oxidoreductase, EC 1.5.1.2
   2 H(+) + (S)-1-pyrroline-5-carboxylate + NADPH <=> L-proline + NADP(+)  (intracellular)
   Genes: COCH_RS11020 [Coch_2181]

19. Carbon-dioxide:ammonia ligase (ADP-forming,carbamate-phosphorylating), EC 6.3.4.16
   3 H(+) + carbamoyl phosphate(2-) + 2 ADP + phosphate <=> CO(2) + NH4(+) + H2O + 2 ATP  (intracellular)
   Genes: MetaCyc_GH5D_282_MONOMER or MetaCyc_GH5D_1940_MONOMER

20. L-arginine carboxy-lyase (agmatine-forming), EC 4.1.1.19
   H(+) + L-argininium(1+) <=> CO(2) + agmatinium(2+)  (intracellular)
   Genes: COCH_RS09415 [Coch_1868]

21. Agmatine amidinohydrolase, EC 3.5.3.11
   H2O + agmatinium(2+) <=> urea + putrescine  (intracellular)
   Genes: speB [Coch_2044] or MetaCyc_GH5D_1791_MONOMER or MetaCyc_GH5D_2107_MONOMER

22. acetyl-CoA:putrescine N-acetyltransferase, EC 2.3.1.57
   H(+) + N-acetylputrescinium + CoA <=> putrescine + acetyl-CoA(4-)  (intracellular)
   Genes: COCH_RS08145 [Coch_1615]

23. N-Acetylputrescine acetylhydrolase, EC 3.5.1.62
   putrescine + acetate <=> N-acetylputrescinium + H2O  (intracellular)
   Genes: COCH_RS08145 [Coch_1615]

24. L-Arginine amidinohydrolase, EC 3.5.3.1
   H2O + L-argininium(1+) <=> L-ornithinium(1+) + urea  (intracellular)
   Genes: MetaCyc_GH5D_1791_MONOMER

25. Carbamoyl-phosphate:L-ornithine carbamoyltransferase, EC 2.1.3.3
   H(+) + L-citrulline zwitterion + phosphate <=> L-ornithinium(1+) + carbamoyl phosphate(2-)  (intracellular)
   Genes: MetaCyc_GH5D_377_MONOMER

26. R03314
   H(+) + H2O + (S)-1-pyrroline-5-carboxylate <=> L-glutamic 5-semialdehyde zwitterion  (intracellular)

27. 2-(Nomega-L-arginino)succinate arginine-lyase (fumarate-forming), EC 4.3.2.1
   L-argininium(1+) + fumarate(2-) <=> (N(omega)-L-arginino)succinate(1-)  (intracellular)

28. L-Citrulline:L-aspartate ligase (AMP-forming), EC 6.3.4.5
   H(+) + diphosphate(3-) + AMP + (N(omega)-L-arginino)succinate(1-) <=> L-citrulline zwitterion + ATP + L-aspartate(1-)  (intracellular)

Subsystem: Arginine and proline metabolism